One subsystem of AGORA2 Escherichia coli EC1738, a genome-scale metabolic model of Escherichia coli EC1738, version 2.01: 13 reactions and 12 genes.

reaction | equation | compartment | EC | gene rule | PMID
ATP:Pantothenate 4-Phosphotransferase | ATP + pantetheine <=> ADP + H+ + Pantetheine 4-phosphate | cytosol | 2.7.1.33 | 1005535.3.5049_7.peg | -
Phosphopantetheine Adenylyltransferase (Ec 2.7.7.3) | ATP + H+ + Pantetheine 4-phosphate => Dephospho-CoA + Diphosphate | cytosol | - | 1005535.3.4041_15.peg | -
Dephospho Coenzyme A Kinase | ATP + Dephospho-CoA => ADP + CoA + H+ | cytosol | 2.7.1.24 | 1005535.3.336_12.peg | -
2 dehydropantoate formaldehyde lyase 3 methyl 2 oxobutanoate forming | 2-Dehydropantoate <=> 3-methyl-2-oxobutanoate + formaldehyde | cytosol | - | ECEC1738_RS00860 | -
3-methyl-2-oxobutanoate hydroxymethyltransferase | 3-methyl-2-oxobutanoate + H2O + 5,10-Methylenetetrahydrofolate => 2-Dehydropantoate + 5,6,7,8-Tetrahydrofolate | cytosol | 2.1.2.11 | 1005535.3.368.peg | -
2-dehydropantoate 2-reductase | 2-Dehydropantoate + H+ + NADPH => NADP+ + (R)-Pantoate | cytosol | 1.1.1.169 | 1005535.3.758.peg | -
pantothenate synthase | beta-alanine + ATP + (R)-Pantoate => AMP + H+ + (R)-Pantothenate + Diphosphate | cytosol | 6.3.2.1 | 1005535.3.367.peg | -
Pantothenate Kinase | ATP + (R)-Pantothenate => D-4-Phosphopantothenate + ADP + H+ | cytosol | 2.7.1.33 | 1005535.3.5049_7.peg | -
Phosphopantothenate-Cysteine Ligase | D-4-Phosphopantothenate + ATP + L-cysteine => N-((R)-4-Phosphopantothenoyl)-L-cysteine + AMP + H+ + Diphosphate | cytosol | 6.3.2.-, 6.3.2.5 | ECEC1738_RS06880 | -
Phosphopantothenoylcysteine Decarboxylase | N-((R)-4-Phosphopantothenoyl)-L-cysteine + H+ => CO2 + Pantetheine 4-phosphate | cytosol | 4.1.1.36 | 1005535.3.4046.peg | -
(R)-4-Phosphopantothenate:L-Cysteine Ligase Ec:6.3.2.5 | D-4-Phosphopantothenate + CTP + L-cysteine => N-((R)-4-Phosphopantothenoyl)-L-cysteine + CMP + H+ + Diphosphate | cytosol | 6.3.2.5 | 1005535.3.4046.peg | -
acyl-carrier protein synthase | apoprotein + CoA => acyl carrier protein + H+ + adenosine 3,5-bismonophosphate(4-) | cytosol | 2.7.8.7 | ECEC1738_RS18480 or ECEC1738_RS08995 | -
[acyl-carrier-protein] phosphodiesterase | acyl carrier protein + H2O => apoprotein + H+ + Pantetheine 4-phosphate | cytosol | 3.1.4.14 | ECEC1738_RS21700 | -

Genes: ECEC1738_RS00860, ECEC1738_RS18480, ECEC1738_RS08995, ECEC1738_RS21700, 1005535.3.336_12.peg, 1005535.3.758.peg, 1005535.3.368.peg, 1005535.3.367.peg, 1005535.3.5049_7.peg, 1005535.3.4046.peg, ECEC1738_RS06880, 1005535.3.4041_15.peg

Subsystem: CoA synthesis